Geobacter sulfurreducens PCA (Dengtongchu/Genome-metabolic-model): Fatty Acid Metabolism
Organism: Geobacter sulfurreducens PCA
64 reactions and 3 genes.
The model file names no subsystems; reactions are grouped by the subsystem or pathway that their identifiers have in BiGG, VMH, KEGG or MetaCyc, so a group may be only a fragment of its pathway.

- FAD + Tetradecenoyl-CoA (n-C14:1CoA) ⇌ FADH2 + Trans cis tetradeca 2 7 dienoyl CoA in the cytosol. Acyl CoA dehydrogenase  cis tetradec 7 enoyl CoA, no gene assigned.
- S 3 hydroxy 7Z tetradecenyl CoA ⇌ H2O + Trans cis tetradeca 2 7 dienoyl CoA in the cytosol. 3 hydroxyacyl CoA dehydratase  3 hydroxy  7Z  tetradecenyl CoA, encoded by AAR34753_1.
- FAD + Octadecenoyl-CoA (n-C18:1CoA) ⇌ FADH2 + Trans cis octadeca 2 9 dienoyl CoA in the cytosol. Acyl CoA dehydrogenase  acyl CoA dehydrogenase  oleicyl CoA   C181d9, no gene assigned.
- S 3 hydroxy 9Z octadecenyl CoA ⇌ H2O + Trans cis octadeca 2 9 dienoyl CoA in the cytosol. 3 hydroxyacyl CoA dehydratase  3 hydroxy  9Z  octadecenyl CoA, encoded by AAR34753_1.
- H2O + Hep 2 enoyl CoA ⇌ 3 Hydroxyheptanoyl CoA in the cytosol. 3 hydroxyacyl CoA dehydratase  3 hydroxyheptanoyl CoA, encoded by AAR34753_1.
- 3 Hydroxyheptanoyl CoA + NAD+ → 3 oxoheptanoyl CoA + H+ + NADH in the cytosol. 3 hydroxyacyl CoA dehydrogenase   3 oxoheptaryl CoA, encoded by AAR34132_1.
- H2O + Nona 2 enoyl CoA ⇌ 3 Hydroxynonanoyl CoA in the cytosol. 3 hydroxyacyl CoA dehydratase  3 hydroxynonanoyl CoA, encoded by AAR34753_1.
- 3 Hydroxynonanoyl CoA + NAD+ → 3 Oxononanoyl CoA + H+ + NADH in the cytosol. 3 hydroxyacyl CoA dehydrogenase  3 oxononaryl CoA, encoded by AAR34132_1.
- H2O + Phenyl deca 2 enoyl CoA ⇌ 3 Hydroxyphenyldecanoyl CoA in the cytosol. 3 hydroxyacyl CoA dehydratase  3 hydroxyphenyldecanoyl CoA, encoded by AAR34753_1.
- 3 Hydroxyphenyldecanoyl CoA + NAD+ → 3 Oxophenyldecanoyl CoA + H+ + NADH in the cytosol. 3 hydroxyacyl CoA dehydrogenase  3 oxophenydecanoyl CoA, no gene assigned.
- H2O + Phenyl nona 2 enoyl CoA ⇌ 3 Hydroxyphenylnonanoyl CoA in the cytosol. 3 hydroxyacyl CoA dehydratase  3 hydroxyphenylnonanoyl CoA, encoded by AAR34753_1.
- 3 Hydroxyphenylnonanoyl CoA + NAD+ → 3 Oxophenylnonanoyl CoA + H+ + NADH in the cytosol. 3 hydroxyacyl CoA dehydrogenase  3 oxophenynonanoyl CoA, no gene assigned.
- H2O + Phenyl octa 2 enoyl CoA ⇌ 3 Hydroxyphenyloctanoyl CoA in the cytosol. 3 hydroxyacyl CoA dehydratase  3 hydroxyphenyloctanoyl CoA, encoded by AAR34753_1.
- 3 Hydroxyphenyloctanoyl CoA + NAD+ → 3 Oxophenyloctanoyl CoA + H+ + NADH in the cytosol. 3 hydroxyacyl CoA dehydrogenase  3 oxophenyoctanoyl CoA, no gene assigned.
- H2O + Phenyl hepta 2 enoyl CoA ⇌ 3 Hydroxyphenylheptanoyl CoA in the cytosol. 3 hydroxyacyl CoA dehydratase  3 hydroxyphenylheptanoyl CoA, encoded by AAR34753_1.
- 3 Hydroxyphenylheptanoyl CoA + NAD+ → 3 Oxophenylheptanoyl CoA + H+ + NADH in the cytosol. 3 hydroxyacyl CoA dehydrogenase  3 oxophenyheptanoyl CoA, no gene assigned.
- H2O + Phenyl hexa 2 enoyl CoA ⇌ 3 Hydroxyphenylhexanoyl CoA in the cytosol. 3 hydroxyacyl CoA dehydratase  3 hydroxyphenylhexanoyl CoA, encoded by AAR34753_1.
- 3 Hydroxyphenylhexanoyl CoA + NAD+ → 3 Oxophenylhexanoyl CoA + H+ + NADH in the cytosol. 3 hydroxyacyl CoA dehydrogenase  3 oxophenyhexanoyl CoA, no gene assigned.
- H2O + Phenyl pent 2 enoyl CoA ⇌ 3 Hydroxyphenylpentanoyl CoA in the cytosol. 3 hydroxyacyl CoA dehydratase  3 hydroxyphenylpentanoyl CoA, encoded by AAR34753_1.
- 3 Hydroxyphenylpentanoyl CoA + NAD+ → 3 Oxophenylpentanoyl CoA + H+ + NADH in the cytosol. 3 hydroxyacyl CoA dehydrogenase  3 oxophenypentanoyl CoA, no gene assigned.
- H2O + 4 Phenyl but 2 enoyl CoA ⇌ 3 Hydroxyphenylbutanoyl CoA in the cytosol. 3 hydroxyacyl CoA dehydratase  3 hydroxyphenylbutyryl CoA, encoded by AAR34753_1.
- 3 Hydroxyphenylbutanoyl CoA + NAD+ → 3 Oxophenylbutanoyl CoA + H+ + NADH in the cytosol. 3 hydroxyacyl CoA dehydrogenase  3 oxophenybutyryl CoA, no gene assigned.
- 6 acetylthiohex 2 enoyl CoA + H2O ⇌ 3 Hydroxy 6 acetylthiohexanoyl CoA in the cytosol. 3 hydroxyacyl CoA dehydratase  3 hydroxy 6 acetylthiohexanoyl CoA, encoded by AAR34753_1.
- 3 Hydroxy 6 acetylthiohexanoyl CoA + NAD+ → 3 Oxo 6 acetylthiohexanoyl CoA + H+ + NADH in the cytosol. 3 hydroxyacyl CoA dehydrogenase  3 oxo 6acetylthiohexanoyl CoA, encoded by AAR34132_1.
- S 3 hydroxy 5Z dodedecenyl CoA ⇌ Trans cis dodedeca 2 5 dienoyl CoA + H2O in the cytosol. 3 hydroxyacyl CoA dehydratase  3 hydroxy  5Z  dodedecenyl CoA, encoded by AAR34753_1.
- Cis dodedec 5 enoyl CoA + FAD + H+ ⇌ Trans cis dodedeca 2 5 dienoyl CoA + FADH2 in the cytosol. Acyl CoA dehydrogenase  cis dodedec 5 enoyl CoA  C121d5, no gene assigned.
- S 3 hydroxy 7Z hexadecenyl CoA ⇌ H2O + Trans cis hexadeca 2 7 dienoyl CoA in the cytosol. 3 hydroxyacyl CoA dehydratase  3 hydroxy  7Z  hexadecenyl CoA, encoded by AAR34753_1.
- FAD + Cis hexadec 7 enoyl CoA ⇌ FADH2 + Trans cis hexadeca 2 7 dienoyl CoA in the cytosol. Acyl CoA dehydrogenase  cis hexadec 7 enoyl CoA, no gene assigned.
- 3-hydroxy-(5Z)-dodecenoyl-CoA ⇌ H2O + Trans cis tetradeca 2 5 dienoyl CoA in the cytosol. 3 hydroxyacyl CoA dehydratase  3 hydroxy  5Z  tetradecenyl CoA, encoded by AAR34753_1.
- FAD + Cis tetradec 5 enoyl CoATetradecenoyl CoA n C141d5CoA ⇌ FADH2 + Trans cis tetradeca 2 5 dienoyl CoA in the cytosol. Acyl CoA dehydrogenase  cis tetradec 5 enoyl CoA, no gene assigned.
- S 3 hydroxy 9Z 12Z octadecedienyl CoA ⇌ H2O + Trans cis cis octadeca 2 9 12 trienoyl CoA in the cytosol. 3 hydroxyacyl CoA dehydratase  3 hydroxy  9Z 12Z  octadec dienyl CoA, encoded by AAR34753_1.
- FAD + Linoleic coenzyme A ⇌ FADH2 + Trans cis cis octadeca 2 9 12 trienoyl CoA + 2 H+ in the cytosol. Acyl CoA dehydrogenase  linoleic coenzyme A, no gene assigned.
- 3-hydroxy-(7Z,10Z)-hexadecadienoyl-CoA ⇌ H2O + Trans cis cis hexadeca 2 7 10 trienoyl CoA in the cytosol. 3 hydroxyacyl CoA dehydratase  3 hydroxy  7Z 10Z  hexadec dienyl CoA, encoded by AAR34753_1.
- FAD + Cis cis hexadec 7 10 dienoyl CoA ⇌ FADH2 + Trans cis cis hexadeca 2 7 10 trienoyl CoA in the cytosol. Acyl CoA dehydrogenase  cis cis hexadec 7 10 dienoyl CoA, no gene assigned.
- S 3 hydroxy 5Z 8Z tetradecedienyl CoA ⇌ H2O + Trans cis cis tetradec 2 5 8 trienoyl CoA in the cytosol. 3 hydroxyacyl CoA dehydratase  3 hydroxy  5Z 8Z  tetradec dienyl CoA, encoded by AAR34753_1.
- FAD + Cis cis tetradec 5 8 dienoyl CoA ⇌ FADH2 + Trans cis cis tetradec 2 5 8 trienoyl CoA in the cytosol. Acyl CoA dehydrogenase  cis cis tetradec 5 8 dienoyl CoA, no gene assigned.
- S 3 hydroxy 6Z dodedecenyl CoA ⇌ Trans cis dodedec 2 6 dienoyl CoA + H2O in the cytosol. 3 hydroxyacyl CoA dehydratase  3 hydroxy  6Z  dodedecenyl CoA, encoded by AAR34753_1.
- 3 Hydroxy 4Z decenoyl CoA ⇌ 2 trans 4 cis decadienoyl CoA + H2O in the cytosol. 3 hydroxyacyl CoA dehydratase  3 hydroxy  4Z  decenyl CoA, encoded by AAR34753_1.
- 2 trans 4 cis decadienoyl CoA + H+ + NADPH → Trans-Dec-2-enoyl-CoA + NADP+ in the cytosol. 2 4 dienoyl CoA reductase, encoded by AAR36720_1.
- 4 cis decenoyl CoA + FAD + 2 H+ ⇌ 2 trans 4 cis decadienoyl CoA + FADH2 in the cytosol. Acyl CoA dehydrogenase  4 cis decenoyl CoA, no gene assigned.
- ATP [cytosol] + CoA [cytosol] + H+ [periplasm] + Linoleic acid (all cis C18:2) n-6 [periplasm] → AMP [cytosol] + H+ [cytosol] + Linoleic coenzyme A [cytosol] + Diphosphate [cytosol]. Fatty acid CoA ligase  linoleic acid transport via vectoral Co A coupling, no gene assigned.
- Decanoate (n-C10:0) + 3 H+ + Malonyl CoA + 2 NADPH → CO2 + CoA + Dodecanoate (n-C12:0) + H2O + 2 NADP+ in the cytosol. Fatty acid synthase  n C120 (EC 2.3.1.85), no gene assigned.
- S 3 hydroxy 7Z tetradecenyl CoA + NAD+ → 3 oxo 7Z tetradecenyl CoA + H+ + NADH in the cytosol. 3 hydroxyacyl CoA dehydrogenase  3 oxo  7Z  tetradecenyl CoA, encoded by AAR34132_1.
- 3 oxo 7Z tetradecenyl CoA + CoA → Acetyl-CoA + Cis dodedec 5 enoyl CoA in the cytosol. Acetyl CoA C acyltransferase  cis dodedec 5 enoyl CoA  C121d5, no gene assigned.
- S 3 hydroxy 5Z dodedecenyl CoA + NAD+ → 3 oxo 5Z dodedecenyl CoA + H+ + NADH in the cytosol. 3 hydroxyacyl CoA dehydrogenase  3 oxo  5Z  dodedecenyl CoA, encoded by AAR34132_1.
- 3 oxo 5Z dodedecenyl CoA + CoA → Acetyl-CoA + 1-decanoyl-CoA in the cytosol. Acetyl CoA C acyltransferase  cis dec 3 enoyl CoA  C101d3, no gene assigned.
- 1-decanoyl-CoA → Trans-Dec-2-enoyl-CoA + H+ in the cytosol. Decenyl coa cis trans isomerization  cis dec 3 enoyl CoA, no gene assigned.
- S 3 hydroxy 9Z octadecenyl CoA + NAD+ → 3 oxo 9Z octadecenyl CoA + H+ + NADH in the cytosol. 3 hydroxyacyl CoA dehydrogenase  3 oxo  9Z  octadecenyl CoA, encoded by AAR34132_1.
- 3 oxo 9Z octadecenyl CoA + CoA → Acetyl-CoA + Cis hexadec 7 enoyl CoA in the cytosol. Acetyl CoA C acyltransferase  cis hexadec 7 enoyl CoA, no gene assigned.
- S 3 hydroxy 7Z hexadecenyl CoA + NAD+ → 3 oxo 7Z hexadecenyl CoA + H+ + NADH in the cytosol. 3 hydroxyacyl CoA dehydrogenase  3 oxo  7Z  hexadecenyl CoA, encoded by AAR34132_1.
- 3 oxo 7Z hexadecenyl CoA + CoA → Acetyl-CoA + Cis tetradec 5 enoyl CoATetradecenoyl CoA n C141d5CoA in the cytosol. Acetyl CoA C acyltransferase  cis tetradec 5 enoyl CoA, no gene assigned.
- 3-hydroxy-(5Z)-dodecenoyl-CoA + NAD+ → 3 oxo 5Z tetradecenyl CoA + H+ + NADH in the cytosol. 3 hydroxyacyl CoA dehydrogenase  3 oxo  5Z  tetradecenyl CoA, encoded by AAR34132_1.
- 3 oxo 5Z tetradecenyl CoA + CoA → Acetyl-CoA + Cis dodedec 3 enoyl CoAdodedecenoyl CoA n C121d3CoA in the cytosol. Acetyl CoA C acyltransferase  cis dodedec 3 enoyl CoA  C121d3, no gene assigned.
- Cis dodedec 3 enoyl CoAdodedecenoyl CoA n C121d3CoA → Trans-Dodec-2-enoyl-CoA in the cytosol. Dodecenyl coa cis trans isomerization  cis dodec 3 enoyl CoA, no gene assigned.
- S 3 hydroxy 9Z 12Z octadecedienyl CoA + NAD+ → 3 oxo 9Z 12Z octadec dienyl CoA + H+ + NADH in the cytosol. 3 hydroxyacyl CoA dehydrogenase  3 oxo  9Z 12Z  octadec dienyl CoA, encoded by AAR34132_1.
- 3 oxo 9Z 12Z octadec dienyl CoA + CoA → Acetyl-CoA + Cis cis hexadec 7 10 dienoyl CoA in the cytosol. Acetyl CoA C acyltransferase  cis cis hexadec 7 10 dienoyl CoA, no gene assigned.
- 3-hydroxy-(7Z,10Z)-hexadecadienoyl-CoA + NAD+ → 3-oxo-(7Z,10Z)-hexadecadienoyl-CoA + H+ + NADH in the cytosol. 3 hydroxyacyl CoA dehydrogenase  3 oxo  7Z 10Z  hexadec dienyl CoA, encoded by AAR34132_1.
- 3-oxo-(7Z,10Z)-hexadecadienoyl-CoA + CoA → Acetyl-CoA + Cis cis tetradec 5 8 dienoyl CoA in the cytosol. Acetyl CoA C acyltransferase  cis cis tetradec 5 8 dienoyl CoA, no gene assigned.
- S 3 hydroxy 5Z 8Z tetradecedienyl CoA + NAD+ → 3 oxo 5Z 8Z tetradec dienyl CoA + H+ + NADH in the cytosol. 3 hydroxyacyl CoA dehydrogenase  3 oxo  5Z 8Z  tetradec dienyl CoA, encoded by AAR34132_1.
- 3 oxo 5Z 8Z tetradec dienyl CoA + CoA → Acetyl-CoA + Cis cis dodedec 3 6 dienoyl CoA in the cytosol. Acetyl CoA C acyltransferase  cis cis dodedec 3 6 dienoyl CoA, no gene assigned.
- Cis cis dodedec 3 6 dienoyl CoA → Trans cis dodedec 2 6 dienoyl CoA in the cytosol. Cis trans isomerization  cis trans isomerization  3Z 6Z dodec dienoyl CoA, no gene assigned.
- S 3 hydroxy 6Z dodedecenyl CoA + NAD+ → 3 oxo 6Z dodedecenyl CoA + H+ + NADH in the cytosol. 3 hydroxyacyl CoA dehydrogenase  3 oxo  6Z  dodedecenyl CoA, encoded by AAR34132_1.
- 3 oxo 6Z dodedecenyl CoA + CoA → Acetyl-CoA + 4 cis decenoyl CoA in the cytosol. Acetyl CoA C acyltransferase  4 cis decenoyl CoA, no gene assigned.
- 3 Hydroxy 4Z decenoyl CoA + NAD+ → 3 oxo 4Z decenoyl CoA + H+ + NADH in the cytosol. 3 hydroxyacyl CoA dehydrogenase  3 oxo  4Z  decenyl CoA, encoded by AAR34132_1.